One subsystem of AGORA 1.03 Lactobacillus rhamnosus GG, ATCC 53103, a genome-scale metabolic model of Lactobacillus rhamnosus GG, ATCC 53103: 11 reactions and 13 genes.

- N6-(1,2-Dicarboxyethyl)-AMP <=> AMP + Fumarate in the cytosol. adenylsuccinate lyase (EC 4.3.2.2), encoded by 568703.33.peg.1073.
- (S)-2-[5-Amino-1-(5-phospho-D-ribosyl)imidazole-4-carboxamido]succinate <=> 5-Amino-1-(5-Phospho-D-ribosyl)imidazole-4-carboxamide + Fumarate in the cytosol. adenylosuccinate lyase (EC 4.3.2.2), encoded by 568703.33.peg.1073.
- 10-Formyltetrahydrofolate + 5-Amino-1-(5-Phospho-D-ribosyl)imidazole-4-carboxamide <=> 5-Formamido-1-(5-phospho-D-ribosyl)imidazole-4-carboxamide + 5,6,7,8-Tetrahydrofolate in the cytosol. Phosphoribosylaminoimidazolecarboxamide Formyltransferase (EC 2.1.2.3), encoded by 568703.33.peg.1813.
- H2O + IMP <=> 5-Formamido-1-(5-phospho-D-ribosyl)imidazole-4-carboxamide in the cytosol. IMP Cyclohydrolase (EC 2.1.2.3, 3.5.4.10), encoded by 568703.33.peg.1813.
- L-glutamine + H2O + 5-Phospho-alpha-D-ribose 1-diphosphate => L-glutamate(1-) + Diphosphate + 5-Phospho-beta-D-ribosylamine in the cytosol. Glutamine Phosphoribosyldiphosphate Amidotransferase (EC 2.4.2.14), encoded by 568703.33.peg.1816.
- ATP + Glycine + 5-Phospho-beta-D-ribosylamine => ADP + N1-(5-Phospho-D-ribosyl)glycinamide + H+ + phosphate in the cytosol. phosphoribosylglycinamide synthetase, encoded by 568703.33.peg.1812.
- 10-Formyltetrahydrofolate + N1-(5-Phospho-D-ribosyl)glycinamide => N2-Formyl-N1-(5-phospho-D-ribosyl)glycinamide + H+ + 5,6,7,8-Tetrahydrofolate in the cytosol. phosphoribosylglycinamide formyltransferase, irreversible, encoded by 568703.33.peg.1814.
- ATP + N2-Formyl-N1-(5-phospho-D-ribosyl)glycinamide + L-glutamine + H2O => ADP + 2-(Formamido)-N1-(5-phospho-D-ribosyl)acetamidine + L-glutamate(1-) + H+ + phosphate in the cytosol. Phosphoribosylformylglycinamidine Synthase (EC 6.3.5.3), encoded by 568703.33.peg.1817 or (568703.33.peg.1818 and 568703.33.peg.1819).
- ATP + 2-(Formamido)-N1-(5-phospho-D-ribosyl)acetamidine => ADP + 5-amino-1-(5-phospho-D-ribosyl)imidazole + 2 H+ + phosphate in the cytosol. phosphoribosylaminoimidazole synthase (EC 6.3.3.1), encoded by 568703.33.peg.1815.
- 5-amino-1-(5-phospho-D-ribosyl)imidazole + ATP + Bicarbonate => 5-amino-1-(5-phospho-D-ribosyl)imidazole-4-carboxylate + ADP + H+ + phosphate in the cytosol. Phosphoribosylaminoimidazole carboxylase, encoded by (568703.33.peg.1072 or 568703.33.peg.1822) and 568703.33.peg.1821.
- 5-amino-1-(5-phospho-D-ribosyl)imidazole-4-carboxylate + L-aspartate(1-) + ATP => (S)-2-[5-Amino-1-(5-phospho-D-ribosyl)imidazole-4-carboxamido]succinate + ADP + H+ + phosphate in the cytosol. phosphoribosylaminoimidazolesuccinocarboxamide synthase (EC 6.3.2.6), encoded by 568703.33.peg.1820.

Genes: 568703.33.peg.1073, 568703.33.peg.1813, 568703.33.peg.1072, 568703.33.peg.1822, 568703.33.peg.1821, 568703.33.peg.1814, 568703.33.peg.1816, 568703.33.peg.1812, 568703.33.peg.1815, 568703.33.peg.1820, 568703.33.peg.1817, 568703.33.peg.1818, 568703.33.peg.1819

Subsystem: Purine synthesis